Fructose and mannose metabolism in Erysipelothrix rhusiopathiae SY1027
Subsystem of Erysipelothrix_rhusiopathiae_SY1027_SEED_model (LuisSoares/MMinte), a genome-scale metabolic model of Erysipelothrix rhusiopathiae SY1027. It holds 4 reactions and 8 genes.
The model file names no subsystems; reactions are grouped by the subsystem or pathway that their identifiers have in BiGG, VMH, KEGG or MetaCyc, so a group may be only a fragment of its pathway.

reaction | equation | compartment | EC | gene rule | PMID
ATP:D-fructose-1-phosphate 6-phosphotransferase | ATP + D-fructose-1-phosphate <=> ADP + H+ + D-fructose-1,6-bisphosphate | cytosol_0 | 2.7.1.56 | (unknown gene and (fig|1313290.3.peg.1380 or RefSeq.1313290.3.CP005079.CDS.1311873.1312190.fwd or fig|1313290.3.peg.1381 or RefSeq.1313290.3.CP005079.CDS.1311263.1311895.fwd)) or (fig|1313290.3.peg.676 or fig|1313290.3.peg.677) | -
ATP:6-deoxy-L-galactose 1-phosphotransferase | ATP + L-Fucose <=> ADP + H+ + L-Fucose 1-phosphate | cytosol_0 | 2.7.1.52 | fig|1313290.3.peg.1380 or RefSeq.1313290.3.CP005079.CDS.1311873.1312190.fwd or fig|1313290.3.peg.1381 or RefSeq.1313290.3.CP005079.CDS.1311263.1311895.fwd | -
D-Fructose 1-phosphate D-glyceraldehyde-3-phosphate-lyase | D-fructose-1-phosphate <=> Glycerone-phosphate + D-Glyceraldehyde | cytosol_0 | 4.1.2.13 | fig|1313290.3.peg.1302 | -
D-Mannose 6-phosphate 1,6-phosphomutase | D-mannose-6-phosphate <=> D-Mannose1-phosphate | cytosol_0 | 5.4.2.8 | fig|1313290.3.peg.1246 | -

Genes: fig|1313290.3.peg.1380, RefSeq.1313290.3.CP005079.CDS.1311873.1312190.fwd, fig|1313290.3.peg.1381, RefSeq.1313290.3.CP005079.CDS.1311263.1311895.fwd, fig|1313290.3.peg.676, fig|1313290.3.peg.677, fig|1313290.3.peg.1302, fig|1313290.3.peg.1246